Cardiolipin Biosynthesis CL(i-12:0/i-14:0/a-25:0/18:2(9Z,11Z))[rac] (SMP0390325)

Organism: Homo sapiens
Category: Metabolite Pathway / Metabolic

Summary
Cardiolipin (CL) is an important component of the inner mitochondrial membrane where it constitutes about 20% of the total lipid composition. It is essential for the optimal function of numerous enzymes that are involved in mitochondrial energy metabolism (Wikipedia). Cardiolipin biosynthesis occurs mainly in the mitochondria, but there also exists an alternative synthesis route for CDP-diacylglycerol that takes place in the endoplasmic reticulum. This second route may supplement this pathway. All membrane-localized enzymes are coloured dark green in the image. First, dihydroxyacetone phosphate (or glycerone phosphate) from glycolysis is used by the cytosolic enzyme glycerol-3-phosphate dehydrogenase [NAD(+)] to synthesize sn-glycerol 3-phosphate. Second, the mitochondrial outer membrane enzyme glycerol-3-phosphate acyltransferase esterifies an acyl-group to the sn-1 position of sn-glycerol 3-phosphate to form 1-acyl-sn-glycerol 3-phosphate (lysophosphatidic acid or LPA). Third, the enzyme 1-acyl-sn-glycerol-3-phosphate acyltransferase converts LPA into phosphatidic acid (PA or 1,2-diacyl-sn-glycerol 3-phosphate) by esterifying an acyl-group to the sn-2 position of the glycerol backbone. PA is then transferred to the inner mitochondrial membrane to continue cardiolipin synthesis. Fourth, magnesium-dependent phosphatidate cytidylyltransferase catalyzes the conversion of PA into CDP-diacylglycerol. Fifth, CDP-diacylglycerol--glycerol-3-phosphate 3-phosphatidyltransferase synthesizes phosphatidylglycerophosphate (PGP). Sixth, phosphatidylglycerophosphatase and protein-tyrosine phosphatase dephosphorylates PGP to form phosphatidylglycerol (PG). Last, cardiolipin synthase catalyzes the synthesis of cardiolipin by transferring a phosphatidyl group from a second CDP-diacylglycerol to PG. It requires a divalent metal cation cofactor.

Proteins
Glycerol-3-phosphate dehydrogenase [NAD(+)], cytoplasmic (GPD1, P21695); 1-Acyl-sn-glycerol-3-phosphate acyltransferase epsilon (AGPAT5, Q9NUQ2); Phosphatidate cytidylyltransferase 2 (CDS2, O95674); CDP-diacylglycerol--glycerol-3-phosphate 3-phosphatidyltransferase, mitochondrial (PGS1, Q32NB8); Phosphatidylglycerophosphatase and protein-tyrosine phosphatase 1 (PTPMT1, Q8WUK0); Cardiolipin synthase (CRLS1, Q9UJA2); Glycerol-3-phosphate acyltransferase

Genes in the diagram
GPAM

Metabolites
CDP-DG(a-25:0/18:2(9Z,11Z)); CDP-DG(i-12:0/i-14:0); Coenzyme A; Cytidine monophosphate; Cytidine triphosphate; Dihydroxyacetone phosphate; Glycerol 3-phosphate; Hydrogen Ion; Isododecanoyl-CoA; Isotetradecanoyl-CoA; LysoPA(i-12:0/0:0); NAD; NADH; PA(i-12:0/i-14:0); PG(16:0/16:0); PGP(i-12:0/i-14:0); Phosphate; Pyrophosphate; Water

Reactions among these elements
1. Dihydroxyacetone phosphate + NADH => Glycerol 3-phosphate + NAD; catalyst: Glycerol-3-phosphate dehydrogenase [NAD(+)], cytoplasmic (GPD1)
2. Isododecanoyl-CoA + Glycerol 3-phosphate => Coenzyme A + LysoPA(i-12:0/0:0); catalyst: Glycerol-3-phosphate acyltransferase (GPAM)
3. LysoPA(i-12:0/0:0) + Isotetradecanoyl-CoA => PA(i-12:0/i-14:0) + Coenzyme A; catalyst: 1-Acyl-sn-glycerol-3-phosphate acyltransferase epsilon (AGPAT5)
4. Cytidine triphosphate + PA(i-12:0/i-14:0) => Pyrophosphate + CDP-DG(i-12:0/i-14:0); catalyst: Phosphatidate cytidylyltransferase 2 (CDS2)
5. CDP-DG(i-12:0/i-14:0) + Glycerol 3-phosphate => PGP(i-12:0/i-14:0) + Cytidine monophosphate; catalyst: CDP-diacylglycerol--glycerol-3-phosphate 3-phosphatidyltransferase, mitochondrial (PGS1)

References
PMID 16678169, PMID 21173190, PMID 22409430, PMID 18238778, PMID 16460752, PMID 24549054, PMID 7772607, PMID 14702039, PMID 17974005